B. uniformis H1 (complicatedZ/CGP): Pyrimidine metabolism
Organism: an organism or community that the file does not name
50 reactions and 31 genes.
The model file names no subsystems; reactions are grouped by the subsystem or pathway that their identifiers have in BiGG, VMH, KEGG or MetaCyc, so a group may be only a fragment of its pathway.

1. ATP:CMP phosphotransferase, EC 2.7.4.14, 2.7.4.25
   ATP + CMP + H+ <-> ADP + CDP  (cytosol)
   Genes: FBJFAGJM_02482 or FBJFAGJM_02509

2. ATP:dCMP phosphotransferase, EC 2.7.4.14, 2.7.4.25
   ATP + H+ + dCMP <-> ADP + dCDP  (cytosol)
   Genes: FBJFAGJM_02482 or FBJFAGJM_02509

3. dCTP:cytidine 5'-phosphotransferase, EC 2.7.1.48
   dCTP + Cytidine <-> CMP + H+ + dCDP  (cytosol)
   Genes: FBJFAGJM_02293 or FBJFAGJM_03522

4. dCTP:uridine 5'-phosphotransferase, EC 2.7.1.48
   Uridine + dCTP <-> H+ + UMP + dCDP  (cytosol)
   Genes: FBJFAGJM_02293 or FBJFAGJM_03522

5. dATP:uridine 5'-phosphotransferase, EC 2.7.1.48
   dATP + Uridine <-> H+ + UMP + dADP  (cytosol)
   Genes: FBJFAGJM_02293 or FBJFAGJM_03522

6. Uridine 5'-monophosphate phosphohydrolase, EC 3.1.3.5
   H2O + UMP -> Phosphate + Uridine  (cytosol)
   Genes: FBJFAGJM_02924 or FBJFAGJM_02923 or FBJFAGJM_00945 or FBJFAGJM_00176

7. dTTP:uridine 5'-phosphotransferase, EC 2.7.1.48
   Uridine + TTP -> H+ + UMP + dTDP  (cytosol)
   Genes: FBJFAGJM_02293 or FBJFAGJM_03522

8. dGTP:uridine 5'-phosphotransferase, EC 2.7.1.48
   dGTP + Uridine <-> H+ + UMP + dGDP  (cytosol)
   Genes: FBJFAGJM_02293 or FBJFAGJM_03522

9. ATP:UMP phosphotransferase, EC 2.7.4.14, 2.7.4.22, 2.7.4.4
   ATP + H+ + UMP <-> ADP + UDP  (cytosol)
   Genes: FBJFAGJM_00251

10. dUTP:uridine 5'-phosphotransferase, EC 2.7.1.48
   Uridine + dUTP <-> H+ + UMP + dUDP  (cytosol)
   Genes: FBJFAGJM_02293 or FBJFAGJM_03522

11. ITP:uridine 5'-phosphotransferase, EC 2.7.1.48
   ITP + Uridine <-> H+ + IDP + UMP  (cytosol)
   Genes: FBJFAGJM_02293

12. ITP:cytidine 5'-phosphotransferase, EC 2.7.1.48
   ITP + Cytidine <-> CMP + H+ + IDP  (cytosol)
   Genes: FBJFAGJM_02293

13. dUTP:cytidine 5'-phosphotransferase, EC 2.7.1.48
   dUTP + Cytidine <-> CMP + H+ + dUDP  (cytosol)
   Genes: FBJFAGJM_02293 or FBJFAGJM_03522

14. dGTP:cytidine 5'-phosphotransferase, EC 2.7.1.48
   dGTP + Cytidine <-> CMP + H+ + dGDP  (cytosol)
   Genes: FBJFAGJM_02293 or FBJFAGJM_03522

15. UTP:uridine 5'-phosphotransferase, EC 2.7.1.48
   UTP + Uridine -> UDP + H+ + UMP  (cytosol)
   Genes: FBJFAGJM_02293 or FBJFAGJM_03522

16. GTP:uridine 5'-phosphotransferase, EC 2.7.1.48
   GTP + Uridine -> GDP + H+ + UMP  (cytosol)
   Genes: FBJFAGJM_02293

17. ATP:uridine 5'-phosphotransferase, EC 2.7.1.48
   ATP + Uridine -> ADP + H+ + UMP  (cytosol)
   Genes: FBJFAGJM_02293

18. dATP:cytidine 5'-phosphotransferase, EC 2.7.1.48
   dATP + Cytidine <-> CMP + H+ + dADP  (cytosol)
   Genes: FBJFAGJM_02293 or FBJFAGJM_03522

19. 2'-Deoxycytidine 5'-monophosphate phosphohydrolase, EC 3.1.3.-, 3.1.3.5
   H2O + dCMP -> Phosphate + Deoxycytidine  (cytosol)
   Genes: FBJFAGJM_00176 or FBJFAGJM_02924 or FBJFAGJM_02923 or FBJFAGJM_00945

20. Deoxycytidine aminohydrolase, EC 3.5.4.14, 3.5.4.5
   H2O + H+ + Deoxycytidine -> NH3 + Deoxyuridine  (cytosol)
   Genes: FBJFAGJM_02004

21. ATP:deoxyuridine 5'-phosphotransferase, EC 2.7.1.21
   ATP + Deoxyuridine -> ADP + H+ + dUMP  (cytosol)
   Genes: FBJFAGJM_00285

22. 2'-Deoxyuridine 5'-monophosphate phosphohydrolase, EC 3.1.3.5
   H2O + dUMP -> Phosphate + Deoxyuridine  (cytosol)
   Genes: FBJFAGJM_00176 or FBJFAGJM_02924 or FBJFAGJM_02923 or FBJFAGJM_00945 or FBJFAGJM_00176

23. deoxyuridine:orthophosphate 2-deoxy-D-ribosyltransferase, EC 2.4.2.1, 2.4.2.23, 2.4.2.3
   Phosphate + Deoxyuridine <-> Uracil + deoxyribose-1-phosphate  (cytosol)
   Genes: FBJFAGJM_00544 or FBJFAGJM_00749

24. UMP:diphosphate phospho-alpha-D-ribosyltransferase, EC 2.4.2.9
   Uracil + PRPP -> PPi + H+ + UMP  (cytosol)
   Genes: FBJFAGJM_03584

25. 5,10-Methylenetetrahydrofolate:dUMP C-methyltransferase, EC 2.1.1.45
   5-10-Methylenetetrahydrofolate + dUMP -> dTMP + Dihydrofolate  (cytosol)
   Genes: FBJFAGJM_02468

26. Thymidylate 5'-phosphohydrolase, EC 3.1.3.35, 3.1.3.5
   H2O + dTMP -> Phosphate + Thymidine  (cytosol)
   Genes: FBJFAGJM_00176 or FBJFAGJM_02924 or FBJFAGJM_02923 or FBJFAGJM_00945

27. ATP:thymidine 5'-phosphotransferase, EC 2.7.1.21
   ATP + Thymidine -> ADP + H+ + dTMP  (cytosol)
   Genes: FBJFAGJM_00285

28. dCMP aminohydrolase, EC 3.5.4.12
   H2O + H+ + dCMP -> NH3 + dUMP  (cytosol)
   Genes: FBJFAGJM_00477

29. (S)-Dihydroorotate amidohydrolase, EC 3.5.2.3
   H2O + S-Dihydroorotate <-> H+ + N-Carbamoyl-L-aspartate  (cytosol)
   Genes: FBJFAGJM_00831

30. 2',3'-Cyclic CMP 3'-nucleotidohydrolase, EC 3.1.4.16
   H2O + 2',3'-Cyclic CMP -> H+ + 3'-CMP  (cytosol)
   Genes: FBJFAGJM_00945

31. Uridine triphosphate pyrophosphohydrolase, EC 3.6.1.19, 3.6.1.8
   H2O + UTP -> PPi + 2 H+ + UMP  (cytosol)
   Genes: FBJFAGJM_02366

32. Cytidine-5'-monophosphate phosphohydrolase, EC 3.1.3.5, 3.1.3.91
   H2O + CMP -> Phosphate + Cytidine  (cytosol)
   Genes: FBJFAGJM_00176 or FBJFAGJM_02924 or FBJFAGJM_02923 or FBJFAGJM_00945

33. GTP:cytidine 5'-phosphotransferase, EC 2.7.1.-, 2.7.1.48
   GTP + Cytidine -> GDP + CMP + H+  (cytosol)
   Genes: FBJFAGJM_02293

34. dTTP:cytidine 5'-phosphotransferase, EC 2.7.1.48
   TTP + Cytidine -> CMP + H+ + dTDP  (cytosol)
   Genes: FBJFAGJM_02293 or FBJFAGJM_03522

35. ATP:cytidine 5'-phosphotransferase, EC 2.7.1.-, 2.7.1.213, 2.7.1.48
   ATP + Cytidine -> ADP + CMP + H+  (cytosol)
   Genes: FBJFAGJM_02293

36. UTP:cytidine 5'-phosphotransferase, EC 2.7.1.48
   UTP + Cytidine -> UDP + CMP + H+  (cytosol)
   Genes: FBJFAGJM_02293

37. Cytidine aminohydrolase, EC 3.5.4.5
   H2O + H+ + Cytidine -> NH3 + Uridine  (cytosol)
   Genes: FBJFAGJM_02004

38. 2',3'-Cyclic UMP 3'-nucleotidohydrolase, EC 3.1.4.16
   H2O + 2',3'-Cyclic UMP -> H+ + 3'-UMP  (cytosol)
   Genes: FBJFAGJM_00945

39. UTP:L-glutamine amido-ligase (ADP-forming), EC 6.3.4.2
   H2O + ATP + L-Glutamine + UTP -> ADP + Phosphate + L-Glutamate + CTP + 2 H+  (cytosol)
   Genes: FBJFAGJM_01448

40. 2'-Deoxyuridine 5'-triphosphate:oxydized-thioredoxin 2'-oxidoreductase, EC 1.17.4.2
   CTP + trdrd -> H2O + dCTP + trdox  (cytosol)
   Genes: FBJFAGJM_01949

41. NADPH:oxidized-thioredoxin oxidoreductase, EC 1.6.4.5, 1.8.1.9
   NADPH + H+ + trdox <-> NADP + trdrd  (cytosol)
   Genes: FBJFAGJM_02379

42. 2'-Deoxyuridine 5'-triphosphate:oxydized-thioredoxin 2'-oxidoreductase, EC 1.17.4.2
   UTP + trdrd -> H2O + dUTP + trdox  (cytosol)
   Genes: FBJFAGJM_01949

43. dUTP nucleotidohydrolase, EC 3.6.1.19, 3.6.1.23
   H2O + dUTP -> PPi + 2 H+ + dUMP  (cytosol)
   Genes: FBJFAGJM_03463

44. CTP diphosphohydrolase (diphosphate-forming), EC 3.6.1.-, 3.6.1.65, 3.6.1.8
   H2O + CTP -> PPi + CMP + 2 H+  (cytosol)
   Genes: FBJFAGJM_02366

45. UTP:ammonia ligase(ADP-forming), EC 6.3.4.2
   ATP + NH3 + UTP -> ADP + Phosphate + CTP + 2 H+  (cytosol)
   Genes: FBJFAGJM_01448

46. hydrogen-carbonate:L-glutamine amido-ligase (ADP-forming, carbamate-phosphorylating), EC 6.3.5.5
   H2O + 2 ATP + L-Glutamine + H2CO3 -> 2 ADP + Phosphate + L-Glutamate + 2 H+ + Carbamoylphosphate  (cytosol)
   Genes: (FBJFAGJM_01865 or FBJFAGJM_02829) and FBJFAGJM_01866

47. Carbamoyl-phosphate:L-aspartate carbamoyltransferase, EC 2.1.3.2
   L-Aspartate + Carbamoylphosphate -> Phosphate + H+ + N-Carbamoyl-L-aspartate  (cytosol)
   Genes: FBJFAGJM_01481 or FBJFAGJM_01480

48. (S)-dihydroorotate:NAD+ oxidoreductase, EC 1.3.1.14, 1.3.3.2
   NAD + S-Dihydroorotate <-> NADH + H+ + Orotate  (cytosol)
   Genes: FBJFAGJM_01791 or FBJFAGJM_01792

49. Orotidine-5'-phosphate:diphosphate phospho-alpha-D-ribosyl-transferase, EC 2.4.2.10
   PRPP + Orotate -> PPi + H+ + Orotidylic acid  (cytosol)
   Genes: FBJFAGJM_02960

50. orotidine-5'-phosphate carboxy-lyase (UMP-forming), EC 4.1.1.23
   H+ + Orotidylic acid -> CO2 + UMP  (cytosol)
   Genes: FBJFAGJM_00044